SRR9222366.asm1 (Gibbons-Lab/2021_microbiome_course_data): Nucleotide Metabolism
Organism: an organism or community that the file does not name
53 reactions and 27 genes.
The model file names no subsystems; reactions are grouped by the subsystem or pathway that their identifiers have in BiGG, VMH, KEGG or MetaCyc, so a group may be only a fragment of its pathway.

- AMP + Inorganic triphosphate <-> ADP + Diphosphate in the cytosol. Adenylate kinase (Inorganic triphosphate) (EC 2.7.4.3), encoded by k79_1060_24 or k79_4363_42 or k79_5980_3. MetaNetX MNXR95451.
- AMP + Inorganic triphosphate <-> ADP + Diphosphate in the cytosol. Adenylate kinase (Inorganic triphosphate), encoded by k79_1060_24.
- ADPribose + H2O -> AMP + Alpha-D-Ribose 5-phosphate + 2 H+ in the cytosol. ADPribose diphosphatase, encoded by k79_2913_13.
- 5-amino-1-(5-phospho-D-ribosyl)imidazole + ATP + Bicarbonate -> 5-amino-1-(5-phospho-D-ribosyl)imidazole-4-carboxylate + ADP + H+ + Phosphate in the cytosol. NCAIR synthetase and NCAIR mutase, encoded by k79_731_46.
- ATP + Pyridoxamine -> ADP + Pyridoxamine 5'-phosphate + H+ in the cytosol. ATP pyridoxal 5'-phosphotransferase, encoded by k79_8085_2.
- ATP + CO2 + Ammonium -> ADP + Carbamoyl phosphate + 2 H+ in the cytosol. Carbamate kinase, encoded by k79_3815_1.
- L-Aspartate + Carbamoyl phosphate -> N-Carbamoyl-L-aspartate + H+ + Phosphate in the cytosol. Aspartate carbamoyltransferase, encoded by k79_5573_8.
- Cytidine + DTTP <-> CMP + DTDP + H+ in the cytosol. DTTP cytidine 5'-phosphotransferase, encoded by k79_2913_4.
- DTTP + Nicotinamide adenine dinucleotide <-> DTDP + Nicotinamide adenine dinucleotide phosphate + H+ in the cytosol. NAD kinase dTTP, encoded by k79_8014_2.
- CMP + H2O + H+ -> Ammonium + UMP in the cytosol. CMP deaminase (EC 3.5.4.12), encoded by k79_3761_51. MetaNetX MNXR96803.
- ATP + Ammonium + UTP -> ADP + CTP + 2 H+ + Phosphate in the cytosol. CTP synthase  NH3 (EC 6.3.4.2), encoded by k79_1935_1 or k79_5765_45. Rhea 16597, 16598; KEGG R00571; MetaNetX MNXR96944.
- ATP + Cytidine -> ADP + CMP + H+ in the cytosol. Cytidine kinase (ATP), encoded by k79_2913_4.
- Cytidine + GTP -> CMP + GDP + H+ in the cytosol. Cytidine kinase (GTP), encoded by k79_2913_4.
- Cytidine + DGTP <-> CMP + DGDP + H+ in the cytosol. Cytidylate kinase (dCMP,dGTP), encoded by k79_2913_4.
- Cytidine + DATP -> CMP + DADP + H+ in the cytosol. DATP cytidine 5'-phosphotransferase, encoded by k79_2913_4.
- ATP + Deoxyadenosine -> ADP + DAMP + H+ in the cytosol. Deoxyadenosine kinase, encoded by k79_5149_11 or k79_5149_12.
- DATP + Uridine -> DADP + UMP + H+ in the cytosol. DATP uridine 5'-phosphotransferase, encoded by k79_2913_4.
- Cytidine + DCTP -> CMP + DCDP + H+ in the cytosol. DCTP cytidine 5'-phosphotransferase, encoded by k79_2913_4.
- ATP + Deoxyguanosine -> ADP + DGMP + H+ in the cytosol. ATP deoxyguanosine 5'-phosphotransferase, encoded by k79_5149_11 or k79_5149_12.
- DGTP + Uridine -> DGDP + UMP + H+ in the cytosol. DGTP uridine 5'-phosphotransferase, encoded by k79_2913_4.
- (S)-Dihydroorotate + Nicotinamide adenine dinucleotide -> H+ + Nicotinamide adenine dinucleotide - reduced + Orotate in the cytosol. Dihydoorotic acid dehydrogenase NAD, encoded by k79_5044_28 and k79_5044_29.
- ATP + Deoxyribose -> 2-Deoxy-D-ribose 5-phosphate + ADP + H+ in the cytosol. Deoxyribokinase, encoded by k79_6728_2.
- DTTP + Uridine -> DTDP + UMP + H+ in the cytosol. DTTP uridine 5'-phosphotransferase, encoded by k79_2913_4.
- Cytidine + DUTP -> CMP + DUDP + H+ in the cytosol. DUTP cytidine 5'-phosphotransferase, encoded by k79_2913_4.
- DUTP + Uridine -> DUDP + UMP + H+ in the cytosol. DUTP uridine 5'-phosphotransferase, encoded by k79_2913_4.
- ATP + L-Glutamate + TRNA (Glu) -> AMP + L-Glutamyl-tRNA(Glu) + Diphosphate in the cytosol. Glutamyl-tRNA synthetase, encoded by k79_6101_9.
- 5-Methylcytosine + H2O + H+ -> Ammonium + Thymine in the cytosol. 5-Methylcytosine aminohydrolase (EC 3.5.4.1), encoded by k79_563_2 or k79_6822_11. Rhea 30759, 30760; KEGG R01411; MetaNetX MNXR101425.
- DITP(4-) + H2O -> DIMP C10H12N4O7P + Diphosphate + H+ in the cytosol. Nucleoside triphosphate pyrophosphorylase (ditp), encoded by k79_1927_12.
- H2O + XTP -> Diphosphate + Xanthosine 5'-phosphate + H+ in the cytosol. Nucleoside triphosphate pyrophosphorylase (xtp), encoded by k79_1927_12.
- DGTP + H2O -> DGMP + Diphosphate + H+ in the cytosol. Nucleoside triphosphate pyrophosphorylase (dgtp), encoded by k79_1927_12.
- GTP + H2O -> GMP + Diphosphate + H+ in the cytosol. Nucleoside triphosphate pyrophosphorylase (gtp), encoded by k79_1927_12.
- H2O + UTP -> Diphosphate + UMP + H+ in the cytosol. Nucleoside triphosphate pyrophosphorylase (utp), encoded by k79_1927_12.
- H2O + ITP -> IMP + Diphosphate + H+ in the cytosol. Nucleoside triphosphate pyrophosphorylase (itp), encoded by k79_1927_12.
- Adenosine + Phosphate <-> Adenine + Alpha-D-Ribose 1-phosphate in the cytosol. Purine-nucleoside phosphorylase (Adenosine), encoded by k79_1010_1.
- Deoxyadenosine + Phosphate <-> 2-Deoxy-D-ribose 1-phosphate + Adenine in the cytosol. Purine-nucleoside phosphorylase (Deoxyadenosine), encoded by k79_1010_1.
- Deoxyuridine + Phosphate <-> 2-Deoxy-D-ribose 1-phosphate + Uracil in the cytosol. Deoxyuridine phosphorylase, encoded by k79_1010_1 or k79_2913_8.
- Deoxyguanosine + Phosphate <-> 2-Deoxy-D-ribose 1-phosphate + Guanine in the cytosol. Purine-nucleoside phosphorylase (Deoxyguanosine), encoded by k79_1010_1.
- Deoxyinosine + Phosphate <-> 2-Deoxy-D-ribose 1-phosphate + Hypoxanthine in the cytosol. Purine-nucleoside phosphorylase (Deoxyinosine), encoded by k79_1010_1.
- Inosine + Phosphate <-> Hypoxanthine + Alpha-D-Ribose 1-phosphate in the cytosol. Purine-nucleoside phosphorylase (Inosine), encoded by k79_1010_1.
- Phosphate + Xanthosine <-> Alpha-D-Ribose 1-phosphate + Xanthine in the cytosol. Purine-nucleoside phosphorylase (Xanthosine), encoded by k79_1010_1.
- Cytidine + Phosphate <-> Cytosine + Alpha-D-Ribose 1-phosphate in the cytosol. Pyrimidine-nucleoside phosphorylase (cytosine), encoded by k79_2913_8.
- Guanosine + Phosphate -> Guanine + Alpha-D-Ribose 1-phosphate in the cytosol. Purine-nucleoside phosphorylase (Guanosine), encoded by k79_1010_1.
- Phosphate + Uridine -> Alpha-D-Ribose 1-phosphate + Uracil in the cytosol. Pyrimidine-nucleoside phosphorylase (uracil), encoded by k79_2913_8.
- ATP + Thymidine -> ADP + DTMP + H+ in the cytosol. Thymidine kinase (ATP:thymidine), encoded by k79_8235_7.
- Cytidine + UTP -> CMP + UDP + H+ in the cytosol. UTP cytidine 5'-phosphotransferase, encoded by k79_2913_4.
- DCTP + Uridine -> DCDP + UMP + H+ in the cytosol. DCTP uridine 5'-phosphotransferase, encoded by k79_2913_4.
- Uridine + UTP -> UDP + UMP + H+ in the cytosol. UTP uridine 5'-phosphotransferase, encoded by k79_2913_4.
- ATP + Uridine -> ADP + UMP + H+ in the cytosol. Uridine kinase (ATP:Uridine), encoded by k79_2913_4.
- GTP + Uridine -> GDP + UMP + H+ in the cytosol. Uridine kinase (GTP:Uridine), encoded by k79_2913_4.
- ITP + Uridine -> IDP + UMP + H+ in the cytosol. Uridine kinase (ITP:Uridine), encoded by k79_2913_4.
- Cytidine + ITP -> CMP + IDP + H+ in the cytosol. ITP cytidine 5'-phosphotransferase, encoded by k79_9048_2.
- ATP + Deoxyuridine -> ADP + DUMP + H+ in the cytosol. Deoxyuridine kinase (ATP:Deoxyuridine), encoded by k79_8235_7.
- DUMP + H2O -> Deoxyuridine + Phosphate in the cytosol. 5'-nucleotidase (dUMP), encoded by k79_5393_72 or k79_8235_7.

Genes: k79_1060_24, k79_4363_42, k79_5980_3, k79_2913_13, k79_731_46, k79_5573_8, k79_8085_2, k79_3815_1, k79_2913_4, k79_3761_51, k79_1935_1, k79_5765_45, k79_5149_11, k79_5149_12, k79_5044_28, k79_5044_29, k79_6728_2, k79_8235_7, k79_1010_1, k79_2913_8, k79_6101_9, k79_563_2, k79_6822_11, k79_8014_2, k79_5393_72, k79_1927_12, k79_9048_2